KBase model GCF_000757825.1: Nitrogen metabolism
Organism: Cedecea neteri
5 reactions and 5 genes.
The model file names no subsystems; reactions are grouped by the subsystem or pathway that their identifiers have in BiGG, VMH, KEGG or MetaCyc, so a group may be only a fragment of its pathway.

- 3 NADH + 5 H+ + Nitrite -> 2 H2O + 3 NAD + NH3 in the cytosol. ammonium-hydroxide:NADP+ oxidoreductase (EC 1.6.6.-, 1.7.1.15, 1.7.1.4), encoded by JT31_RS13770 and JT31_RS13775.
- H+ + H2CO3 <-> H2O + CO2 in the cytosol. carbonate hydro-lyase (carbon-dioxide-forming) (EC 4.2.1.1), encoded by JT31_RS22050 and JT31_RS08395.
- NADH + 2 O2 + 2 NO <-> NAD + H+ + 2 Nitrate in the cytosol. nitric oxide, NAD(P)H2:oxygen oxidoreductase (EC 1.14.12.17), encoded by JT31_RS17280.
- NADPH + 2 O2 + 2 NO <-> NADP + H+ + 2 Nitrate in the cytosol. nitric oxide, NADPH2:oxygen oxidoreductase (EC 1.14.12.17), encoded by JT31_RS17280.
- 3 NADPH + 5 H+ + Nitrite -> 2 H2O + 3 NADP + NH3 in the cytosol. Nitrite reductase (NAD(P)H) (EC 1.7.1.4), encoded by JT31_RS13775 or JT31_RS13770.